A KEGG organism pathway
Organism: Asparagus officinalis (garden asparagus) (Eukaryotes > Plants > Monocots > Asparagus family)
Derived from the reference map by orthology, which does not show that the pathway is active here.
Only part of this genome's gene assignments is listed here. (part 2 of 5)

[Reaction sequence 11]
Step 2: 1-Deoxy-D-xylulose 5-phosphate <=> 2-C-Methyl-D-erythritol 4-phosphate. 2-C-Methyl-D-erythritol 4-phosphate + NADP+ <=> 1-Deoxy-D-xylulose 5-phosphate + NADPH + H+ (R05688, EC 1.1.1.267). Catalysed by 1-deoxy-D-xylulose-5-phosphate reductoisomerase: 109828986.
Step 3: 2-C-Methyl-D-erythritol 4-phosphate <=> 4-(Cytidine 5'-diphospho)-2-C-methyl-D-erythritol. 2-C-Methyl-D-erythritol 4-phosphate + CTP <=> 4-(Cytidine 5'-diphospho)-2-C-methyl-D-erythritol + Diphosphate (R05633, EC 2.7.7.60). Catalysed by 2-C-methyl-D-erythritol 4-phosphate cytidylyltransferase: 109837943.
Step 4: 4-(Cytidine 5'-diphospho)-2-C-methyl-D-erythritol <=> 2-Phospho-4-(cytidine 5'-diphospho)-2-C-methyl-D-erythritol. 4-(Cytidine 5'-diphospho)-2-C-methyl-D-erythritol + ATP <=> 2-Phospho-4-(cytidine 5'-diphospho)-2-C-methyl-D-erythritol + ADP (R05634, EC 2.7.1.148). Catalysed by 4-diphosphocytidyl-2-C-methyl-D-erythritol kinase: 109843730.
Step 5: 2-Phospho-4-(cytidine 5'-diphospho)-2-C-methyl-D-erythritol <=> 2-C-Methyl-D-erythritol 2,4-cyclodiphosphate. 2-Phospho-4-(cytidine 5'-diphospho)-2-C-methyl-D-erythritol <=> 2-C-Methyl-D-erythritol 2,4-cyclodiphosphate + CMP (R05637, EC 4.6.1.12). Catalysed by 2-C-methyl-D-erythritol 2,4-cyclodiphosphate synthase: 109827065.
Step 6: 2-C-Methyl-D-erythritol 2,4-cyclodiphosphate <=> 1-Hydroxy-2-methyl-2-butenyl 4-diphosphate. 2-C-Methyl-D-erythritol 2,4-cyclodiphosphate + 2 Reduced ferredoxin <=> 1-Hydroxy-2-methyl-2-butenyl 4-diphosphate + H2O + 2 Oxidized ferredoxin (R08689, EC 1.17.7.1). Catalysed by (E)-4-hydroxy-3-methylbut-2-enyl-diphosphate synthase: 109847324. Alternatively: 1-Hydroxy-2-methyl-2-butenyl 4-diphosphate + H2O + Oxidized flavodoxin <=> 2-C-Methyl-D-erythritol 2,4-cyclodiphosphate + Reduced flavodoxin (R10859, EC 1.17.7.3). Catalysed by (E)-4-hydroxy-3-methylbut-2-enyl-diphosphate synthase: 109847324.
Step 7: 1-Hydroxy-2-methyl-2-butenyl 4-diphosphate <=> Isopentenyl diphosphate. 1-Hydroxy-2-methyl-2-butenyl 4-diphosphate + 2 Reduced ferredoxin + 2 H+ <=> Isopentenyl diphosphate + 2 Oxidized ferredoxin + H2O (R05884, EC 1.17.7.4). Catalysed by 4-hydroxy-3-methylbut-2-en-1-yl diphosphate reductase: 109819634.
Step 8: Isopentenyl diphosphate <=> Dimethylallyl diphosphate (R01123, EC 5.3.3.2). Catalysed by isopentenyl-diphosphate Delta-isomerase: 109824699, 109830468.

[Reaction sequence 12]
Step 1: L-Aspartate <=> 4-Phospho-L-aspartate. ATP + L-Aspartate <=> ADP + 4-Phospho-L-aspartate (R00480, EC 2.7.2.4). Catalysed by aspartate kinase: 109823820, 109824940; bifunctional aspartokinase / homoserine dehydrogenase 1: 109842972, 109850085.
Step 2: 4-Phospho-L-aspartate <=> L-Aspartate 4-semialdehyde. L-Aspartate 4-semialdehyde + Orthophosphate + NADP+ <=> 4-Phospho-L-aspartate + NADPH + H+ (R02291, EC 1.2.1.11). Catalysed by aspartate-semialdehyde dehydrogenase: 109847724.
Step 3: L-Aspartate 4-semialdehyde <=> (2S,4S)-4-Hydroxy-2,3,4,5-tetrahydrodipicolinate. L-Aspartate 4-semialdehyde + Pyruvate <=> (2S,4S)-4-Hydroxy-2,3,4,5-tetrahydrodipicolinate + H2O (R10147, EC 4.3.3.7). Catalysed by 4-hydroxy-tetrahydrodipicolinate synthase: 109822009, 109826098, 109837941.
Step 4: (2S,4S)-4-Hydroxy-2,3,4,5-tetrahydrodipicolinate <=> 2,3,4,5-Tetrahydrodipicolinate. 2,3,4,5-Tetrahydrodipicolinate + NAD+ + H2O <=> (2S,4S)-4-Hydroxy-2,3,4,5-tetrahydrodipicolinate + NADH + H+ (R04198, EC 1.17.1.8). Catalysed by 4-hydroxy-tetrahydrodipicolinate reductase: 109836869. Alternatively: 2,3,4,5-Tetrahydrodipicolinate + NADP+ + H2O <=> (2S,4S)-4-Hydroxy-2,3,4,5-tetrahydrodipicolinate + NADPH + H+ (R04199, EC 1.17.1.8). Catalysed by 4-hydroxy-tetrahydrodipicolinate reductase: 109836869.
Step 5: 2,3,4,5-Tetrahydrodipicolinate <=> LL-2,6-Diaminoheptanedioate. LL-2,6-Diaminoheptanedioate + 2-Oxoglutarate <=> 2,3,4,5-Tetrahydrodipicolinate + L-Glutamate + H2O (R07613, EC 2.6.1.83). Catalysed by LL-diaminopimelate aminotransferase: 109831448, 109832239, 109851350.
Step 6: LL-2,6-Diaminoheptanedioate <=> meso-2,6-Diaminoheptanedioate (R02735, EC 5.1.1.7). Catalysed by diaminopimelate epimerase: 109819887.
Step 7: meso-2,6-Diaminoheptanedioate <=> L-Lysine. meso-2,6-Diaminoheptanedioate <=> L-Lysine + CO2 (R00451, EC 4.1.1.20). Catalysed by diaminopimelate decarboxylase: 109833793.

[Reaction sequence 13]
Step 1: D-Fructose 6-phosphate <=> D-Mannose 6-phosphate. D-Mannose 6-phosphate <=> D-Fructose 6-phosphate (R00772, EC 5.3.1.8). Catalysed by mannose-6-phosphate isomerase: 109829149, 109845521.
Step 2: D-Mannose 6-phosphate <=> D-Mannose 1-phosphate (R01818, EC 5.4.2.8). Catalysed by phosphomannomutase: 109819845, 109827490, 109848908.
Step 3: D-Mannose 1-phosphate <=> GDP-mannose. GTP + D-Mannose 1-phosphate <=> Diphosphate + GDP-mannose (R00885, EC 2.7.7.13). Catalysed by mannose-1-phosphate guanylyltransferase: 109820040, 109822912, 109843130.
Step 4: GDP-mannose <=> GDP-L-galactose (R00889, EC 5.1.3.18). Catalysed by GDP-D-mannose 3', 5'-epimerase: 109833016, 109848237.
Step 5: GDP-L-galactose <=> beta-L-Galactose 1-phosphate. GDP-L-galactose + D-Mannose 1-phosphate <=> beta-L-Galactose 1-phosphate + GDP-mannose (R07678, EC 2.7.7.69). Catalysed by GDP-L-galactose phosphorylase: 109822322, 109824188, 109846243, 109846676, 109848340.
Step 6: beta-L-Galactose 1-phosphate <=> L-Galactose. beta-L-Galactose 1-phosphate + H2O <=> L-Galactose + Orthophosphate (R07674, EC 3.1.3.93). Catalysed by inositol-phosphate phosphatase / L-galactose 1-phosphate phosphatase: 109820443, 109820444, 109834403; inositol-phosphate phosphatase / L-galactose 1-phosphate phosphatase / histidinol-phosphatase: 109828921, 109844836.
Step 7: L-Galactose <=> L-Galactono-1,4-lactone. L-Galactose + NAD+ <=> L-Galactono-1,4-lactone + NADH + H+ (R07675, EC 1.1.1.316). Catalysed by L-galactose dehydrogenase: 109834292.
Step 8: L-Galactono-1,4-lactone <=> Ascorbate. L-Galactono-1,4-lactone + 2 Ferricytochrome c <=> Ascorbate + 2 Ferrocytochrome c + 2 H+ (R00640, EC 1.3.2.3). Catalysed by L-galactono-1,4-lactone dehydrogenase: 109827193.

[Reaction sequence 14]
Step 1: Geranylgeranyl diphosphate <=> ent-Copalyl diphosphate (R02068, EC 5.5.1.13). Catalysed by ent-copalyl diphosphate synthase: 109832398.
Step 2: ent-Copalyl diphosphate <=> ent-Kaurene. ent-Copalyl diphosphate <=> ent-Kaurene + Diphosphate (R05092, EC 4.2.3.19). Catalysed by ent-kaurene synthase: 109851541.
Step 3: ent-Kaurene <=> Kaur-16-en-18-ol. ent-Kaurene + [Reduced NADPH---hemoprotein reductase] + Oxygen <=> Kaur-16-en-18-ol + [Oxidized NADPH---hemoprotein reductase] + H2O (R06291, EC 1.14.14.86). Catalysed by ent-kaurene oxidase: 109822294.
Step 4: Kaur-16-en-18-ol <=> Kaur-16-en-18-al. Kaur-16-en-18-ol + [Reduced NADPH---hemoprotein reductase] + Oxygen <=> Kaur-16-en-18-al + [Oxidized NADPH---hemoprotein reductase] + 2 H2O (R06292, EC 1.14.14.86). Catalysed by ent-kaurene oxidase: 109822294.
Step 5: Kaur-16-en-18-al <=> Kaur-16-en-18-oic acid. Kaur-16-en-18-al + [Reduced NADPH---hemoprotein reductase] + Oxygen <=> Kaur-16-en-18-oic acid + [Oxidized NADPH---hemoprotein reductase] + H2O (R06293, EC 1.14.14.86). Catalysed by ent-kaurene oxidase: 109822294.
Step 6: Kaur-16-en-18-oic acid <=> ent-7alpha-Hydroxykaur-16-en-19-oic acid. Kaur-16-en-18-oic acid + [Reduced NADPH---hemoprotein reductase] + Oxygen <=> ent-7alpha-Hydroxykaur-16-en-19-oic acid + [Oxidized NADPH---hemoprotein reductase] + H2O (R06294, EC 1.14.14.107). Catalysed by ent-kaurenoic acid monooxygenase: 109822330.
Step 7: ent-7alpha-Hydroxykaur-16-en-19-oic acid <=> Gibberellin A12 aldehyde. ent-7alpha-Hydroxykaur-16-en-19-oic acid + [Reduced NADPH---hemoprotein reductase] + Oxygen <=> Gibberellin A12 aldehyde + [Oxidized NADPH---hemoprotein reductase] + 2 H2O (R06295, EC 1.14.14.107). Catalysed by ent-kaurenoic acid monooxygenase: 109822330.
Step 8: Gibberellin A12 aldehyde <=> Gibberellin A12. Gibberellin A12 aldehyde + [Reduced NADPH---hemoprotein reductase] + Oxygen <=> Gibberellin A12 + [Oxidized NADPH---hemoprotein reductase] + H2O (R06297, EC 1.14.14.107). Catalysed by ent-kaurenoic acid monooxygenase: 109822330.

[Reaction sequence 15]
Step 1: Gibberellin A12 <=> Gibberellin A15 open lactone. Gibberellin A12 + 2-Oxoglutarate + Oxygen <=> Gibberellin A15 open lactone + Succinate + CO2 (R06322, EC 1.14.11.12). Catalysed by gibberellin-44 dioxygenase: 109832164, 109833508, 109837768, 109837967.
Step 2: Gibberellin A15 open lactone <=> Gibberellin A24. Gibberellin A15 open lactone + 2-Oxoglutarate + Oxygen <=> Gibberellin A24 + Succinate + CO2 + H2O (R06323, EC 1.14.11.12). Catalysed by gibberellin-44 dioxygenase: 109832164, 109833508, 109837768, 109837967.
Step 3: Gibberellin A24 <=> Gibberellin A9. Gibberellin A24 <=> Gibberellin A9 + CO2 (R06326, EC 1.14.11.12). Catalysed by gibberellin-44 dioxygenase: 109832164, 109833508, 109837768, 109837967.
Step 4: Gibberellin A9 <=> Gibberellin A4. Gibberellin A9 + 2-Oxoglutarate + Oxygen <=> Gibberellin A4 + Succinate + CO2 (R06336, EC 1.14.11.15). Catalysed by gibberellin 3beta-dioxygenase: 109820876, 109835859.
Step 5: New starting compound: Gibberellin A53 <=> Gibberellin A44 diacid. Gibberellin A53 + 2-Oxoglutarate + Oxygen <=> Gibberellin A44 diacid + Succinate + CO2 (R05097, EC 1.14.11.12). Catalysed by gibberellin-44 dioxygenase: 109832164, 109833508, 109837768, 109837967.
Step 6: Gibberellin A44 diacid <=> Gibberellin A19. Gibberellin A44 diacid + 2-Oxoglutarate + Oxygen <=> Gibberellin A19 + Succinate + CO2 + H2O (R03806, EC 1.14.11.12). Catalysed by gibberellin-44 dioxygenase: 109832164, 109833508, 109837768, 109837967.
Step 7: Gibberellin A19 <=> Gibberellin A20. Gibberellin A19 + 2 2-Oxoglutarate + 2 Oxygen <=> Gibberellin A20 + 3 CO2 + 2 Succinate + H2O (R03807, EC 1.14.11.12). Catalysed by gibberellin-44 dioxygenase: 109832164, 109833508, 109837768, 109837967.
Step 8: Gibberellin A20 <=> Gibberellin A1. Gibberellin A20 + 2-Oxoglutarate + Oxygen <=> Gibberellin A1 + Succinate + CO2 (R03009, EC 1.14.11.15). Catalysed by gibberellin 3beta-dioxygenase: 109820876, 109835859.

[Reaction sequence 16]
Step 1: Phosphoenolpyruvate + D-Erythrose 4-phosphate <=> 2-Dehydro-3-deoxy-D-arabino-heptonate 7-phosphate. Phosphoenolpyruvate + D-Erythrose 4-phosphate + H2O <=> 2-Dehydro-3-deoxy-D-arabino-heptonate 7-phosphate + Orthophosphate (R01826, EC 2.5.1.54). Catalysed by 3-deoxy-7-phosphoheptulonate synthase: 109833981, 109834542, 109847618.
Step 2: 2-Dehydro-3-deoxy-D-arabino-heptonate 7-phosphate <=> 3-Dehydroquinate. 2-Dehydro-3-deoxy-D-arabino-heptonate 7-phosphate <=> 3-Dehydroquinate + Orthophosphate (R03083, EC 4.2.3.4). Catalysed by 3-dehydroquinate synthase: 109847589.
Step 3: 3-Dehydroquinate <=> 3-Dehydroshikimate. 3-Dehydroquinate <=> 3-Dehydroshikimate + H2O (R03084, EC 4.2.1.10). Catalysed by 3-dehydroquinate dehydratase / shikimate dehydrogenase: 109819960, 109831772.
Step 4: 3-Dehydroshikimate <=> Shikimate. Shikimate + NADP+ <=> 3-Dehydroshikimate + NADPH + H+ (R02413, EC 1.1.1.25). Catalysed by 3-dehydroquinate dehydratase / shikimate dehydrogenase: 109819960, 109831772.
Step 5: Shikimate <=> Shikimate 3-phosphate. ATP + Shikimate <=> ADP + Shikimate 3-phosphate (R02412, EC 2.7.1.71). Catalysed by shikimate kinase: 109848815.
Step 6: Shikimate 3-phosphate <=> 5-O-(1-Carboxyvinyl)-3-phosphoshikimate. Phosphoenolpyruvate + Shikimate 3-phosphate <=> Orthophosphate + 5-O-(1-Carboxyvinyl)-3-phosphoshikimate (R03460, EC 2.5.1.19). Catalysed by 3-phosphoshikimate 1-carboxyvinyltransferase: 109822376.
Step 7: 5-O-(1-Carboxyvinyl)-3-phosphoshikimate <=> Chorismate. 5-O-(1-Carboxyvinyl)-3-phosphoshikimate <=> Chorismate + Orthophosphate (R01714, EC 4.2.3.5). Catalysed by chorismate synthase: 109832817, 109832832.

[Reaction sequence 17]
Step 1: Acetyl-CoA <=> Acetoacetyl-CoA. 2 Acetyl-CoA <=> CoA + Acetoacetyl-CoA (R00238, EC 2.3.1.16, 2.3.1.9). Catalysed by acetyl-CoA C-acetyltransferase: 109824143, 109844209; acetyl-CoA acyltransferase 1: 109830758, 109836489, 109848728.
Step 2: Acetoacetyl-CoA + Acetyl-CoA <=> (S)-3-Hydroxy-3-methylglutaryl-CoA. (S)-3-Hydroxy-3-methylglutaryl-CoA + CoA <=> Acetyl-CoA + H2O + Acetoacetyl-CoA (R01978, EC 2.3.3.10). Catalysed by hydroxymethylglutaryl-CoA synthase: 109825117, 109838068.
Step 3: (S)-3-Hydroxy-3-methylglutaryl-CoA <=> (R)-Mevalonate. (R)-Mevalonate + CoA + 2 NADP+ <=> (S)-3-Hydroxy-3-methylglutaryl-CoA + 2 NADPH + 2 H+ (R02082, EC 1.1.1.34). Catalysed by hydroxymethylglutaryl-CoA reductase (NADPH): 109842511, 109843683.
Step 4: (R)-Mevalonate <=> (R)-5-Phosphomevalonate. ATP + (R)-Mevalonate <=> ADP + (R)-5-Phosphomevalonate (R02245, EC 2.7.1.36). Catalysed by mevalonate kinase: 109820632, 109828000, 109850534.
Step 5: (R)-5-Phosphomevalonate <=> (R)-5-Diphosphomevalonate. ATP + (R)-5-Phosphomevalonate <=> ADP + (R)-5-Diphosphomevalonate (R03245, EC 2.7.4.2). Catalysed by phosphomevalonate kinase: 109825391, 109833436.
Step 6: (R)-5-Diphosphomevalonate <=> Isopentenyl diphosphate. ATP + (R)-5-Diphosphomevalonate <=> ADP + Orthophosphate + Isopentenyl diphosphate + CO2 (R01121, EC 4.1.1.33). Catalysed by diphosphomevalonate decarboxylase: 109825759, 109836755.
Step 7: Isopentenyl diphosphate <=> Dimethylallyl diphosphate. Reaction R01123 (109824699, 109830468), as in step 8 of reaction sequence 11.

[Reaction sequence 18]
Step 1: Chorismate <=> Anthranilate. Chorismate + Ammonia <=> Anthranilate + Pyruvate + H2O (R00985, EC 4.1.3.27). Catalysed by anthranilate synthase component I: 109827749; anthranilate synthase component II: 109844436, 109846118, 109848196. Alternatively: Chorismate + L-Glutamine <=> Anthranilate + Pyruvate + L-Glutamate (R00986, EC 4.1.3.27). Catalysed by anthranilate synthase component I: 109827749; anthranilate synthase component II: 109844436, 109846118, 109848196.
Step 2: Anthranilate <=> N-(5-Phospho-D-ribosyl)anthranilate. N-(5-Phospho-D-ribosyl)anthranilate + Diphosphate <=> Anthranilate + 5-Phospho-alpha-D-ribose 1-diphosphate (R01073, EC 2.4.2.18). Catalysed by anthranilate phosphoribosyltransferase: 109825677, 109826289, 109826935, 109847655.
Step 3: N-(5-Phospho-D-ribosyl)anthranilate <=> 1-(2-Carboxyphenylamino)-1-deoxy-D-ribulose 5-phosphate (R03509, EC 5.3.1.24). Catalysed by phosphoribosylanthranilate isomerase: 109828051, 109831964.
Step 4: 1-(2-Carboxyphenylamino)-1-deoxy-D-ribulose 5-phosphate <=> Indoleglycerol phosphate. 1-(2-Carboxyphenylamino)-1-deoxy-D-ribulose 5-phosphate <=> Indoleglycerol phosphate + CO2 + H2O (R03508, EC 4.1.1.48). Catalysed by indole-3-glycerol phosphate synthase: 109843477, 109849051.
Step 5: Indoleglycerol phosphate <=> L-Tryptophan. L-Serine + Indoleglycerol phosphate <=> L-Tryptophan + D-Glyceraldehyde 3-phosphate + H2O (R02722, EC 4.2.1.20). Catalysed by tryptophan synthase alpha chain: 109833036, 109834497, 109834500, 109835212; tryptophan synthase beta chain: 109833341, 109847979, 109848233; tryptophan synthase beta chain: 109841028.

[Reaction sequence 19]
Step 1: Acetyl-CoA + Oxaloacetate <=> Citrate. Citrate + CoA <=> Acetyl-CoA + H2O + Oxaloacetate (R00351, EC 2.3.3.1). Catalysed by citrate synthase: 109820210, 109827078, 109829885.
Step 2: Citrate <=> cis-Aconitate. Citrate <=> cis-Aconitate + H2O (R01325, EC 4.2.1.3). Catalysed by aconitate hydratase: 109837744, 109850513.
Step 3: cis-Aconitate <=> Isocitrate. Isocitrate <=> cis-Aconitate + H2O (R01900, EC 4.2.1.3). Catalysed by aconitate hydratase: 109837744, 109850513.
Step 4: Isocitrate <=> Glyoxylate. Isocitrate <=> Succinate + Glyoxylate (R00479, EC 4.1.3.1). Catalysed by isocitrate/methylisocitrate lyase: 109833328.
Step 5: Acetyl-CoA + Glyoxylate <=> (S)-Malate. (S)-Malate + CoA <=> Acetyl-CoA + H2O + Glyoxylate (R00472, EC 2.3.3.9). Catalysed by malate synthase: 109824486.
Step 6: (S)-Malate <=> Oxaloacetate. (S)-Malate + NAD+ <=> Oxaloacetate + NADH + H+ (R00342, EC 1.1.1.37). Catalysed by malate dehydrogenase: 109827575, 109839501, 109851592; malate dehydrogenase: 109819463, 109832557, 109833145, 109834303, 109840036, 109843951, 109847773.

[Reaction sequence 20]
Step 1: L-Aspartate <=> 4-Phospho-L-aspartate. Reaction R00480 (109823820, 109824940, 109842972, 109850085), as in step 1 of reaction sequence 12.
Step 2: 4-Phospho-L-aspartate <=> L-Aspartate 4-semialdehyde. Reaction R02291 (109847724), as in step 2 of reaction sequence 12.
Step 3: L-Aspartate 4-semialdehyde <=> L-Homoserine. L-Homoserine + NAD+ <=> L-Aspartate 4-semialdehyde + NADH + H+ (R01773, EC 1.1.1.3). Catalysed by homoserine dehydrogenase: 109830672; bifunctional aspartokinase / homoserine dehydrogenase 1: 109842972, 109850085. Alternatively: L-Homoserine + NADP+ <=> L-Aspartate 4-semialdehyde + NADPH + H+ (R01775, EC 1.1.1.3). Catalysed by homoserine dehydrogenase: 109830672; bifunctional aspartokinase / homoserine dehydrogenase 1: 109842972, 109850085.
Step 4: L-Homoserine <=> O-Phospho-L-homoserine. ATP + L-Homoserine <=> ADP + O-Phospho-L-homoserine (R01771, EC 2.7.1.39). Catalysed by homoserine kinase: 109820819.
Step 5: O-Phospho-L-homoserine <=> L-Threonine. O-Phospho-L-homoserine + H2O <=> L-Threonine + Orthophosphate (R01466, EC 4.2.3.1). Catalysed by threonine synthase: 109830638, 109840993.

[Reaction sequence 21]
Step 1: L-Phenylalanine <=> trans-Cinnamate. Reaction R00697 (109826061, 109836321, 109836322, 109836343, 109848011), as in step 1 of reaction sequence 3.
Step 2: trans-Cinnamate <=> 4-Coumarate. Reaction R02253 (109846559), as in step 2 of reaction sequence 3.
Step 3: 4-Coumarate <=> p-Coumaroyl-CoA. Reaction R01616 (109822869, 109837016, 109837185, 109838513), as in step 4 of reaction sequence 3.
Step 4: p-Coumaroyl-CoA <=> Naringenin chalcone. p-Coumaroyl-CoA + 3 Malonyl-CoA <=> Naringenin chalcone + 4 CoA + 3 CO2 (R01613, EC 2.3.1.74). Catalysed by chalcone synthase: 109823892, 109829834, 109836525, 109850162.
Step 5: Naringenin chalcone <=> Naringenin. Naringenin <=> Naringenin chalcone (R02446, EC 5.5.1.6). Catalysed by chalcone isomerase: 109821880, 109829369, 109850014, 109850953.

[Reaction sequence 22]
Step 1: 9'-cis-Neoxanthin <=> Xanthoxin. 9'-cis-Neoxanthin + Oxygen <=> Xanthoxin + C25-Allenic-apo-aldehyde (R06952, EC 1.13.11.51). Catalysed by 9-cis-epoxycarotenoid dioxygenase: 109826914, 109837791.
Step 2: New starting compound: 9-cis-Violaxanthin <=> Xanthoxin. 9-cis-Violaxanthin + Oxygen <=> Xanthoxin + C25-Epoxy-apo-aldehyde (R06953, EC 1.13.11.51). Catalysed by 9-cis-epoxycarotenoid dioxygenase: 109826914, 109837791.
Step 3: Xanthoxin <=> Abscisic aldehyde. Xanthoxin + NAD+ <=> Abscisic aldehyde + NADH + H+ (R06954, EC 1.1.1.288). Catalysed by xanthoxin dehydrogenase: 109848475.
Step 4: Abscisic aldehyde <=> Abscisate. Abscisic aldehyde + H2O + Oxygen <=> Abscisate + Hydrogen peroxide (R06957, EC 1.2.3.14). Catalysed by abscisic-aldehyde oxidase: 109832918.

[Reaction sequence 23]
Step 1: Lycopene <=> delta-Carotene (R06963, EC 5.5.1.18). Catalysed by lycopene epsilon-cyclase: 109835611.
Step 2: delta-Carotene <=> alpha-Carotene (R06962, EC 5.5.1.19). Catalysed by lycopene beta-cyclase: 109824674.
Step 3: alpha-Carotene <=> Zeinoxanthin. alpha-Carotene + 2 Reduced ferredoxin + H+ + Oxygen <=> Zeinoxanthin + 2 Oxidized ferredoxin + H2O (R07530, EC 1.14.15.24, 1.14.-.-). Catalysed by beta-carotene 3-hydroxylase: 109837875; beta-ring hydroxylase: 109850612.
Step 4: Zeinoxanthin <=> Lutein. Zeinoxanthin + [Reduced NADPH---hemoprotein reductase] + Oxygen <=> Lutein + [Oxidized NADPH---hemoprotein reductase] + H2O (R07531, EC 1.14.14.158). Catalysed by carotenoid epsilon hydroxylase: 109825600.

[Reaction sequence 24]
Step 1: Violaxanthin <=> Antheraxanthin. Violaxanthin + Ascorbate <=> Antheraxanthin + Dehydroascorbate + H2O (R07178, EC 1.23.5.1). Catalysed by violaxanthin de-epoxidase: 109823913.
Step 2: Antheraxanthin <=> Zeaxanthin. Antheraxanthin + Ascorbate <=> Zeaxanthin + Dehydroascorbate + H2O (R07179, EC 1.23.5.1). Catalysed by violaxanthin de-epoxidase: 109823913.
Step 3: Zeaxanthin <=> Antheraxanthin. Zeaxanthin + 2 Reduced ferredoxin + 2 H+ + Oxygen <=> Antheraxanthin + 2 Oxidized ferredoxin + H2O (R06946, EC 1.14.15.21). Catalysed by zeaxanthin epoxidase: 109844541.
Step 4: Antheraxanthin <=> Violaxanthin. Antheraxanthin + 2 Reduced ferredoxin + 2 H+ + Oxygen <=> Violaxanthin + 2 Oxidized ferredoxin + H2O (R06947, EC 1.14.15.21). Catalysed by zeaxanthin epoxidase: 109844541.

[Reaction sequence 25]
Step 1: Lycopene <=> gamma-Carotene (R05341, EC 5.5.1.19). Catalysed by lycopene beta-cyclase: 109824674.
Step 2: gamma-Carotene <=> beta-Carotene (R03824, EC 5.5.1.19). Catalysed by lycopene beta-cyclase: 109824674.
Step 3: beta-Carotene <=> beta-Cryptoxanthin. beta-Carotene + 2 Reduced ferredoxin + H+ + Oxygen <=> beta-Cryptoxanthin + 2 Oxidized ferredoxin + H2O (R07558, EC 1.14.15.24, 1.14.-.-). Catalysed by beta-carotene 3-hydroxylase: 109837875; beta-ring hydroxylase: 109850612.
Step 4: beta-Cryptoxanthin <=> Zeaxanthin. beta-Cryptoxanthin + 2 Reduced ferredoxin + H+ + Oxygen <=> Zeaxanthin + 2 Oxidized ferredoxin + H2O (R07559, EC 1.14.15.24, 1.14.-.-). Catalysed by beta-carotene 3-hydroxylase: 109837875; beta-ring hydroxylase: 109850612.

[Reaction sequence 26]
Step 1: L-Methionine <=> S-Adenosyl-L-methionine. Orthophosphate + Diphosphate + S-Adenosyl-L-methionine <=> ATP + L-Methionine + H2O (R00177, EC 2.5.1.6). Catalysed by S-adenosylmethionine synthetase: 109831931, 109848425.
Step 2: S-Adenosyl-L-methionine <=> 1-Aminocyclopropane-1-carboxylate. S-Adenosyl-L-methionine <=> 1-Aminocyclopropane-1-carboxylate + 5'-Methylthioadenosine (R00179, EC 4.4.1.14). Catalysed by 1-aminocyclopropane-1-carboxylate synthase: 109821268, 109835287, 109842938; 1-aminocyclopropane-1-carboxylate synthase 1/2/6: 109837839.
Step 3: 1-Aminocyclopropane-1-carboxylate <=> Ethylene. 1-Aminocyclopropane-1-carboxylate + Ascorbate + Oxygen <=> Ethylene + Cyanide ion + Dehydroascorbate + CO2 + 2 H2O (R07214, EC 1.14.17.4). Catalysed by aminocyclopropanecarboxylate oxidase: 109824676, 109828066, 109830301, 109841065, 109841066, 109841068, 109847782.

[Reaction sequence 27]
Step 1: Dimethylallyl diphosphate + Isopentenyl diphosphate <=> Geranyl diphosphate. Dimethylallyl diphosphate + Isopentenyl diphosphate <=> Diphosphate + Geranyl diphosphate (R01658, EC 2.5.1.1). Catalysed by farnesyl diphosphate synthase: 109829566, 109830730, 109848402; geranylgeranyl diphosphate synthase, type II: 109821636; geranyl diphosphate synthase: 109834282, 109836853, 109851452.
Step 2: Geranyl diphosphate + Isopentenyl diphosphate <=> trans,trans-Farnesyl diphosphate. Geranyl diphosphate + Isopentenyl diphosphate <=> Diphosphate + trans,trans-Farnesyl diphosphate (R02003, EC 2.5.1.10). Catalysed by farnesyl diphosphate synthase: 109829566, 109830730, 109848402; geranylgeranyl diphosphate synthase, type II: 109821636.
Step 3: trans,trans-Farnesyl diphosphate + Isopentenyl diphosphate <=> Geranylgeranyl diphosphate. trans,trans-Farnesyl diphosphate + Isopentenyl diphosphate <=> Diphosphate + Geranylgeranyl diphosphate (R02061, EC 2.5.1.29). Catalysed by geranylgeranyl diphosphate synthase, type II: 109821636.

[Reaction sequence 28]
Step 1: Chorismate <=> Prephenate (R01715, EC 5.4.99.5). Catalysed by chorismate mutase: 109822755, 109841241, 109842039, 109845575, 109848982.
Step 2: Prephenate <=> L-Arogenate. Oxaloacetate + L-Arogenate <=> L-Aspartate + Prephenate (R01731, EC 2.6.1.78). Catalysed by bifunctional aspartate aminotransferase and glutamate/aspartate-prephenate aminotransferase: 109838859, 109839520.
Step 3: L-Arogenate <=> L-Tyrosine. L-Arogenate + NADP+ <=> L-Tyrosine + CO2 + NADPH + H+ (R00733, EC 1.3.1.78). Catalysed by arogenate dehydrogenase (NADP+), plant: 109835324, 109835734, 109843924.

[Reaction sequence 29]
Step 1: Naringenin <=> Dihydrokaempferol. Naringenin + 2-Oxoglutarate + Oxygen <=> Dihydrokaempferol + Succinate + CO2 (R02444, EC 1.14.11.9). Catalysed by naringenin 3-dioxygenase: 109848156.
Step 2: Dihydrokaempferol <=> cis-3,4-Leucopelargonidin. cis-3,4-Leucopelargonidin + NADP+ <=> Dihydrokaempferol + NADPH + H+ (R03123, EC 1.1.1.219). Catalysed by bifunctional dihydroflavonol 4-reductase/flavanone 4-reductase: 109843175.
Step 3: cis-3,4-Leucopelargonidin <=> Pelargonidin. cis-3,4-Leucopelargonidin + 2-Oxoglutarate + Oxygen <=> Pelargonidin + Succinate + CO2 + 2 H2O (R04276, EC 1.14.20.4). Catalysed by anthocyanidin synthase: 109849442.

[Reaction sequence 30]
Step 1: L-Serine <=> O-Acetyl-L-serine. L-Serine + Acetyl-CoA <=> O-Acetyl-L-serine + CoA (R00586, EC 2.3.1.30). Catalysed by serine O-acetyltransferase: 109825924, 109847118, 109848398.
Step 2: O-Acetyl-L-serine + Hydrogen sulfide <=> L-Cysteine. O-Acetyl-L-serine + Hydrogen sulfide <=> L-Cysteine + Acetate (R00897, EC 2.5.1.47). Catalysed by cysteine synthase: 109820097, 109821328, 109830211, 109835787, 109836265, 109844333, 109844954, 109846428; L-3-cyanoalanine synthase/ cysteine synthase: 109837549.

[Reaction sequence 31]
Step 1: Homogentisate + all-trans-Nonaprenyl diphosphate <=> 2-Methyl-6-solanyl-1,4-benzoquinol. Homogentisate + all-trans-Nonaprenyl diphosphate <=> 2-Methyl-6-solanyl-1,4-benzoquinol + Diphosphate + CO2 (R08782, EC 2.5.1.117). Catalysed by homogentisate solanesyltransferase: 109833364.
Step 2: 2-Methyl-6-solanyl-1,4-benzoquinol <=> Plastoquinol-9. S-Adenosyl-L-methionine + 2-Methyl-6-solanyl-1,4-benzoquinol <=> S-Adenosyl-L-homocysteine + Plastoquinol-9 (R10709, EC 2.1.1.295). Catalysed by MPBQ/MSBQ methyltransferase: 109833025.

[Reaction sequence 32 (genes listed for only part of it)]
Step 1: L-Glutamate <=> L-Glutamyl-tRNA(Glu). tRNA(Glu) + L-Glutamate + ATP <=> L-Glutamyl-tRNA(Glu) + Diphosphate + AMP (R05578, EC 6.1.1.17). Catalysed by glutamyl-tRNA synthetase: 109831913, 109843595, 109851430.
Step 2: L-Glutamyl-tRNA(Glu) <=> (S)-4-Amino-5-oxopentanoate. L-Glutamyl-tRNA(Glu) + NADPH + H+ <=> (S)-4-Amino-5-oxopentanoate + tRNA(Glu) + NADP+ (R04109, EC 1.2.1.70). Catalysed by glutamyl-tRNA reductase: 109838379.
Step 3: (S)-4-Amino-5-oxopentanoate <=> 5-Aminolevulinate. 5-Aminolevulinate <=> (S)-4-Amino-5-oxopentanoate (R02272, EC 5.4.3.8). Catalysed by glutamate-1-semialdehyde 2,1-aminomutase: 109826419, 109837336.
Step 4: 5-Aminolevulinate <=> Porphobilinogen. 2 5-Aminolevulinate <=> Porphobilinogen + 2 H2O (R00036, EC 4.2.1.24). Catalysed by porphobilinogen synthase: 109830409, 109832777, 109840256.
Step 5: Porphobilinogen <=> Hydroxymethylbilane. 4 Porphobilinogen + H2O <=> Hydroxymethylbilane + 4 Ammonia (R00084, EC 2.5.1.61). Catalysed by hydroxymethylbilane synthase: 109822088, 109844576.
Step 6: Hydroxymethylbilane <=> Uroporphyrinogen III. Reaction R03165.
Step 7: Uroporphyrinogen III <=> Coproporphyrinogen III. Uroporphyrinogen III <=> Coproporphyrinogen III + 4 CO2 (R03197, EC 4.1.1.37). Catalysed by uroporphyrinogen decarboxylase: 109820089, 109844341.
Step 8: Coproporphyrinogen III <=> Protoporphyrinogen IX. Coproporphyrinogen III + Oxygen <=> Protoporphyrinogen IX + 2 CO2 + 2 H2O (R03220, EC 1.3.3.3). Catalysed by coproporphyrinogen III oxidase: 109820365.
Step 9: Protoporphyrinogen IX <=> Protoporphyrin. Protoporphyrinogen IX + 3 Oxygen <=> Protoporphyrin + 3 Hydrogen peroxide (R03222, EC 1.3.3.4). Catalysed by protoporphyrinogen/coproporphyrinogen III oxidase: 109827917, 109831465.
Step 10: Protoporphyrin <=> Heme. Protoporphyrin + Fe2+ <=> Heme + 2 H+ (R00310, EC 4.98.1.1). Catalysed by protoporphyrin/coproporphyrin ferrochelatase: 109823872, 109840819.

[Reaction sequence 33 (genes listed for only part of it)]
Step 1: L-Glutamyl-tRNA(Glu) <=> (S)-4-Amino-5-oxopentanoate. Reaction R04109 (109838379), as in step 2 of reaction sequence 32.
Step 2: (S)-4-Amino-5-oxopentanoate <=> 5-Aminolevulinate. Reaction R02272 (109826419, 109837336), as in step 3 of reaction sequence 32.
Step 3: 5-Aminolevulinate <=> Porphobilinogen. Reaction R00036 (109830409, 109832777, 109840256), as in step 4 of reaction sequence 32.
Step 4: Porphobilinogen <=> Hydroxymethylbilane. Reaction R00084 (109822088, 109844576), as in step 5 of reaction sequence 32.
Step 5: Hydroxymethylbilane <=> Uroporphyrinogen III. Reaction R03165.
Step 6: Uroporphyrinogen III <=> Precorrin 2. 2 S-Adenosyl-L-methionine + Uroporphyrinogen III <=> 2 S-Adenosyl-L-homocysteine + Precorrin 2 (R03194, EC 2.1.1.107). Catalysed by uroporphyrin-III C-methyltransferase: 109841356.
Step 7: Precorrin 2 <=> Sirohydrochlorin. Reaction R03947.
Step 8: Sirohydrochlorin <=> Siroheme. Siroheme + 2 H+ <=> Fe2+ + Sirohydrochlorin (R02864, EC 4.99.1.4). Catalysed by sirohydrochlorin ferrochelatase: 109843331, 109848334.

[Reaction sequence 34 (genes listed for only part of it)]
Step 1: Campesterol <=> 22alpha-Hydroxy-campesterol. Campesterol + Oxygen + [Reduced NADPH---hemoprotein reductase] <=> 22alpha-Hydroxy-campesterol + [Oxidized NADPH---hemoprotein reductase] + H2O (R07445, EC 1.14.14.178). Catalysed by steroid 22S-hydroxylase: 109833124, 109834320, 109834432; steroid 22S-hydroxylase: 109840188.
Step 2: 22alpha-Hydroxy-campesterol <=> (22S)-22-Hydroxycampest-4-en-3-one. 22alpha-Hydroxy-campesterol + [Reduced NADPH---hemoprotein reductase] + Oxygen <=> (22S)-22-Hydroxycampest-4-en-3-one + [Oxidized NADPH---hemoprotein reductase] + 2 H2O (R07446, EC 1.14.19.79). Catalysed by 3beta,22alpha-dihydroxysteroid 3-dehydrogenase: 109829756.
Step 3: (22S)-22-Hydroxycampest-4-en-3-one <=> 22alpha-Hydroxy-5alpha-campestan-3-one. Reaction R07447.
Step 4: 22alpha-Hydroxy-5alpha-campestan-3-one <=> 3-Dehydro-6-deoxoteasterone. 22alpha-Hydroxy-5alpha-campestan-3-one + [Reduced NADPH---hemoprotein reductase] + Oxygen <=> 3-Dehydro-6-deoxoteasterone + [Oxidized NADPH---hemoprotein reductase] + H2O (R07791, EC 1.14.14.147). Catalysed by 3-epi-6-deoxocathasterone 23-monooxygenase: 109835455; 3-epi-6-deoxocathasterone 23-monooxygenase: 109828140.
Step 5: 3-Dehydro-6-deoxoteasterone => 6-Deoxotyphasterol. Reaction R07473.
Step 6: 6-Deoxotyphasterol <=> 6-Deoxocastasterone. Reaction R07474.
Step 7: 6-Deoxocastasterone <=> 6alpha-Hydroxycastasterone. 6-Deoxocastasterone + Oxygen + [Reduced NADPH---hemoprotein reductase] <=> 6alpha-Hydroxycastasterone + H2O + [Oxidized NADPH---hemoprotein reductase] (R07450, EC 1.14.14.179). Catalysed by brassinosteroid 6-oxygenase: 109822473, 109825906, 109845117, 109846361.
Step 8: 6alpha-Hydroxycastasterone <=> Castasterone. 6alpha-Hydroxycastasterone + Oxygen + [Reduced NADPH---hemoprotein reductase] <=> Castasterone + 2 H2O + [Oxidized NADPH---hemoprotein reductase] (R07451, EC 1.14.14.179). Catalysed by brassinosteroid 6-oxygenase: 109822473, 109825906, 109845117, 109846361.

[Reaction sequence 35 (genes listed for only part of it)]
Step 1: Ammonia <=> L-Glutamine. ATP + L-Glutamate + Ammonia <=> ADP + Orthophosphate + L-Glutamine (R00253, EC 6.3.1.2). Catalysed by glutamine synthetase: 109820495, 109844495, 109849342, 109851277.
Step 2: L-Glutamine <=> Carbamoyl phosphate. 2 ATP + L-Glutamine + HCO3- + H2O <=> 2 ADP + Orthophosphate + L-Glutamate + Carbamoyl phosphate (R00575, EC 6.3.5.5). Catalysed by carbamoyl-phosphate synthase large subunit: 109834041; carbamoyl-phosphate synthase small subunit: 109846573.
Step 3: Carbamoyl phosphate <=> L-Citrulline. Carbamoyl phosphate + L-Ornithine <=> Orthophosphate + L-Citrulline (R01398, EC 2.1.3.3). Catalysed by ornithine carbamoyltransferase: 109828936.
Step 4: L-Citrulline <=> N-(L-Arginino)succinate. ATP + L-Citrulline + L-Aspartate <=> AMP + Diphosphate + N-(L-Arginino)succinate (R01954, EC 6.3.4.5). Catalysed by argininosuccinate synthase: 109820384, 109844517.
Step 5: N-(L-Arginino)succinate <=> L-Arginine. N-(L-Arginino)succinate <=> Fumarate + L-Arginine (R01086, EC 4.3.2.1). Catalysed by argininosuccinate lyase: 109837592.
Step 6: L-Arginine <=> CO2 + Ammonia. Reaction R13308.

[Reaction sequence 36 (genes listed for only part of it)]
Step 1: L-Valine <=> 3-Methyl-2-oxobutanoic acid. Reaction R01214 (109822828, 109834311, 109851322), as in step 5 of reaction sequence 7.
Step 2: 3-Methyl-2-oxobutanoic acid <=> 2-Dehydropantoate. 5,10-Methylenetetrahydrofolate + 3-Methyl-2-oxobutanoic acid + H2O <=> Tetrahydrofolate + 2-Dehydropantoate (R01226, EC 2.1.2.11). Catalysed by 3-methyl-2-oxobutanoate hydroxymethyltransferase: 109823555, 109835158.
Step 3: 2-Dehydropantoate <=> (R)-Pantoate. Reaction R02472.
Step 4: New starting compound: L-Aspartate <=> beta-Alanine. L-Aspartate <=> beta-Alanine + CO2 (R00489, EC 4.1.1.15). Catalysed by glutamate decarboxylase: 109820004, 109833558, 109845243.
Step 5: (R)-Pantoate + beta-Alanine <=> Pantothenate. ATP + (R)-Pantoate + beta-Alanine <=> AMP + Diphosphate + Pantothenate (R02473, EC 6.3.2.1). Catalysed by pantoate--beta-alanine ligase: 109838239.

[Reaction sequence 37]
Step 1: D-Glucose 1-phosphate <=> ADP-glucose. ATP + D-Glucose 1-phosphate <=> Diphosphate + ADP-glucose (R00948, EC 2.7.7.27). Catalysed by glucose-1-phosphate adenylyltransferase: 109826711, 109828937, 109834484, 109848547, 109850447.
Step 2: ADP-glucose <=> Amylose. ADP-glucose + Amylose <=> ADP + Amylose (R02421, EC 2.4.1.21, 2.4.1.242). Catalysed by starch synthase: 109825695, 109825838, 109833869, 109844247, 109851555; granule-bound starch synthase: 109848515.
Step 3: Amylose <=> Starch (R02110, EC 2.4.1.18). Catalysed by 1,4-alpha-glucan branching enzyme: 109821070, 109823106, 109829136.
Step 4: Starch <=> Maltodextrin. Starch + n H2O <=> (n+1) Maltodextrin (R11261, EC 3.2.1.68). Catalysed by isoamylase: 109832793, 109840905, 109848733.

Name of this pathway: Biosynthesis of secondary metabolites - Asparagus officinalis (garden asparagus)
KEGG pathway aof01110
